A KEGG organism pathway
Organism: Marinobacter nauticus VT8 (Prokaryotes > Bacteria > other Gammaproteobacteria > Marinobacter) (part 7 of 8)
Derived from the reference map by orthology, which does not show that the pathway is active here.

## Further reactions
- L-Methionine <=> Methanethiol. O-Acetyl-L-homoserine + Methanethiol <=> L-Methionine + Acetate (R00651, EC 2.5.1.49). Catalysed by O-acetylhomoserine (thiol)-lyase: Maqu_2372.
- P1,P4-Bis(5'-adenosyl)tetraphosphate <=> ADP. P1,P4-Bis(5'-adenosyl)tetraphosphate + H2O <=> 2 ADP (R00125, EC 3.6.1.41). Catalysed by bis(5'-nucleosyl)-tetraphosphatase (symmetrical): Maqu_3506.
- AMP <=> Adenine. AMP + H2O <=> Adenine + D-Ribose 5-phosphate (R00182, EC 3.2.2.4). Catalysed by pyrimidine/purine-5'-nucleotide nucleosidase: Maqu_3650.
- Adenosine <=> Adenine. Adenosine + Orthophosphate <=> Adenine + alpha-D-Ribose 1-phosphate (R01561, EC 2.4.2.1). Catalysed by purine-nucleoside/S-methyl-5'-thioadenosine phosphorylase / adenosine deaminase: Maqu_0879; purine/pyrimidine-nucleoside phosphorylase: Maqu_2862.
- AMP <=> Adenine. AMP + Diphosphate <=> Adenine + 5-Phospho-alpha-D-ribose 1-diphosphate (R00190, EC 2.4.2.7). Catalysed by adenine phosphoribosyltransferase: Maqu_2814.
- ATP <=> AMP. ATP + H2O <=> AMP + Diphosphate (R00087, EC 3.6.1.9). Catalysed by nucleoside triphosphate diphosphatase: Maqu_2237.
- ATP <=> 3',5'-Cyclic AMP. ATP <=> 3',5'-Cyclic AMP + Diphosphate (R00089, EC 4.6.1.1). Catalysed by adenylate cyclase: Maqu_1100; adenylate cyclase, class 1: Maqu_0492.
- 3',5'-Cyclic AMP <=> AMP. 3',5'-Cyclic AMP + H2O <=> AMP (R00191, EC 3.1.4.53). Catalysed by 3',5'-cyclic-AMP phosphodiesterase: Maqu_0806.
- dATP <=> dADP. dATP + Pyruvate <=> dADP + Phosphoenolpyruvate (R01138, EC 2.7.1.40). Catalysed by pyruvate kinase: Maqu_1831, Maqu_3252, Maqu_3917.
- dADP <=> dAMP. ATP + dAMP <=> ADP + dADP (R01547, EC 2.7.4.3). Catalysed by adenylate kinase: Maqu_2232.
- dAMP <=> Deoxyadenosine. dAMP + H2O <=> Deoxyadenosine + Orthophosphate (R02088, EC 3.1.3.5, 3.1.3.89). Catalysed by 5'-nucleotidase: Maqu_1307; 5'/3'-nucleotidase: Maqu_0926; 5'-deoxynucleotidase: Maqu_0157; 5'-nucleotidase / UDP-sugar diphosphatase: Maqu_0357.
- Cob(I)yrinate a,c diamide <=> Adenosyl cobyrinate a,c diamide. Cob(I)yrinate a,c diamide + ATP <=> Adenosyl cobyrinate a,c diamide + Triphosphate (R05220, EC 2.5.1.17). Catalysed by cob(I)alamin adenosyltransferase: Maqu_0957; cob(I)alamin adenosyltransferase: Maqu_0278.
- 1-(5'-Phosphoribosyl)-5-amino-4-imidazolecarboxamide <=> 5-Amino-4-imidazolecarboxyamide. 1-(5'-Phosphoribosyl)-5-amino-4-imidazolecarboxamide + Diphosphate <=> 5-Amino-4-imidazolecarboxyamide + 5-Phospho-alpha-D-ribose 1-diphosphate (R04378, EC 2.4.2.7). Catalysed by adenine phosphoribosyltransferase: Maqu_2814.
- IMP <=> Hypoxanthine. IMP + Diphosphate <=> Hypoxanthine + 5-Phospho-alpha-D-ribose 1-diphosphate (R01132, EC 2.4.2.8). Catalysed by hypoxanthine phosphoribosyltransferase: Maqu_3593.
- Dimethylallyl diphosphate <=> tRNA containing 6-isopentenyladenosine. Dimethylallyl diphosphate + tRNA adenine <=> Diphosphate + tRNA containing 6-isopentenyladenosine (R01122, EC 2.5.1.75). Catalysed by tRNA dimethylallyltransferase: Maqu_2770.
- 3-Methyl-2-oxobutanoic acid <=> L-Valine. L-Valine + Pyruvate <=> 3-Methyl-2-oxobutanoic acid + L-Alanine (R01215, EC 2.6.1.66). Catalysed by valine--pyruvate aminotransferase: Maqu_0943; alanine-synthesizing transaminase: Maqu_1772.
- 3-Methyl-2-oxobutanoic acid <=> L-Valine. L-Valine + H2O + NAD+ <=> 3-Methyl-2-oxobutanoic acid + Ammonia + NADH + H+ (R01434, EC 1.4.1.9). Catalysed by leucine dehydrogenase: Maqu_2878.
- 3-Methyl-2-oxobutanoic acid <=> [Dihydrolipoyllysine-residue (2-methylpropanoyl)transferase] S-(2-methylpropanoyl)dihydrolipoyllysine. 3-Methyl-2-oxobutanoic acid + Enzyme N6-(lipoyl)lysine <=> [Dihydrolipoyllysine-residue (2-methylpropanoyl)transferase] S-(2-methylpropanoyl)dihydrolipoyllysine + CO2 (R01701, EC 1.2.4.4). Catalysed by 2-oxoisovalerate dehydrogenase E1 component subunit alpha: Maqu_1382; 2-oxoisovalerate dehydrogenase E1 component subunit beta: Maqu_1381.
- 2-Oxobutanoate <=> 2-(alpha-Hydroxypropyl)thiamine diphosphate. 2-Oxobutanoate + Thiamin diphosphate <=> 2-(alpha-Hydroxypropyl)thiamine diphosphate + CO2 (R10996, EC 1.2.4.4). Catalysed by 2-oxoisovalerate dehydrogenase E1 component subunit alpha: Maqu_1382; 2-oxoisovalerate dehydrogenase E1 component subunit beta: Maqu_1381.
- 2-(alpha-Hydroxypropyl)thiamine diphosphate <=> Enzyme N6-(S-propyldihydrolipoyl)lysine. 2-(alpha-Hydroxypropyl)thiamine diphosphate + Enzyme N6-(lipoyl)lysine <=> Enzyme N6-(S-propyldihydrolipoyl)lysine + Thiamin diphosphate (R10997, EC 1.2.4.4). Catalysed by 2-oxoisovalerate dehydrogenase E1 component subunit alpha: Maqu_1382; 2-oxoisovalerate dehydrogenase E1 component subunit beta: Maqu_1381.
- (S)-3-Methyl-2-oxopentanoic acid <=> L-Isoleucine. L-Isoleucine + NAD+ + H2O <=> (S)-3-Methyl-2-oxopentanoic acid + Ammonia + NADH + H+ (R02196, EC 1.4.1.9). Catalysed by leucine dehydrogenase: Maqu_2878.
- (S)-3-Methyl-2-oxopentanoic acid <=> [Dihydrolipoyllysine-residue (2-methylpropanoyl)transferase] S-(2-methylbutanoyl)dihydrolipoyllysine. (S)-3-Methyl-2-oxopentanoic acid + Enzyme N6-(lipoyl)lysine <=> [Dihydrolipoyllysine-residue (2-methylpropanoyl)transferase] S-(2-methylbutanoyl)dihydrolipoyllysine + CO2 (R04225, EC 1.2.4.4). Catalysed by 2-oxoisovalerate dehydrogenase E1 component subunit alpha: Maqu_1382; 2-oxoisovalerate dehydrogenase E1 component subunit beta: Maqu_1381.
- (S)-2-Methylbutanoyl-CoA <=> [Dihydrolipoyllysine-residue (2-methylpropanoyl)transferase] S-(2-methylbutanoyl)dihydrolipoyllysine. (S)-2-Methylbutanoyl-CoA + Enzyme N6-(dihydrolipoyl)lysine <=> CoA + [Dihydrolipoyllysine-residue (2-methylpropanoyl)transferase] S-(2-methylbutanoyl)dihydrolipoyllysine (R03174, EC 2.3.1.168). Catalysed by 2-oxoisovalerate dehydrogenase E2 component (dihydrolipoyl transacylase): Maqu_1380.
- D-Fructose <=> D-Fructose 6-phosphate. ATP + D-Fructose <=> ADP + D-Fructose 6-phosphate (R00760, EC 2.7.1.4). Catalysed by fructokinase: Maqu_1911.
- D-Fructose 1-phosphate <=> Glycerone phosphate. D-Fructose 1-phosphate <=> Glycerone phosphate + D-Glyceraldehyde (R02568, EC 4.1.2.13). Catalysed by fructose-bisphosphate aldolase, class I: Maqu_1058; fructose-bisphosphate aldolase, class II: Maqu_3037.
- beta-D-Glucose <=> beta-D-Glucose 6-phosphate. ATP + beta-D-Glucose <=> ADP + beta-D-Glucose 6-phosphate (R01600, EC 2.7.1.2). Catalysed by glucokinase: Maqu_1829.
- CTP <=> CMP. CTP + H2O <=> CMP + Diphosphate (R00515, EC 3.6.1.9, 3.6.1.-). Catalysed by nucleoside triphosphate diphosphatase: Maqu_2237; nucleoside triphosphate pyrophosphatase: Maqu_2725.
- CMP <=> Cytosine. CMP + H2O <=> Cytosine + D-Ribose 5-phosphate (R00510, EC 3.2.2.10). Catalysed by pyrimidine/purine-5'-nucleotide nucleosidase: Maqu_3650.
- CMP <=> Cytidine. CMP + H2O <=> Cytidine + Orthophosphate (R00511, EC 3.1.3.5). Catalysed by 5'-nucleotidase: Maqu_1307; 5'/3'-nucleotidase: Maqu_0926; 5'-nucleotidase / UDP-sugar diphosphatase: Maqu_0357.
- Cytidine <=> Cytosine. Cytidine + Orthophosphate <=> Cytosine + alpha-D-Ribose 1-phosphate (R02296, EC 2.4.2.2). Catalysed by purine/pyrimidine-nucleoside phosphorylase: Maqu_2862.
- CDP <=> CMP. ATP + CMP <=> ADP + CDP (R00512, EC 2.7.4.25). Catalysed by CMP/dCMP kinase: Maqu_1026.
- dCTP <=> dUTP. dCTP + H2O <=> dUTP + Ammonia (R02325, EC 3.5.4.13). Catalysed by dCTP deaminase: Maqu_0941.
- dUDP <=> dUMP. ATP + dUMP <=> ADP + dUDP (R02098, EC 2.7.4.9). Catalysed by dTMP kinase: Maqu_1862.
- Glutaconyl-1-CoA <=> Crotonoyl-CoA. Glutaconyl-1-CoA <=> Crotonoyl-CoA + CO2 (R03028, EC 1.3.8.6, 7.2.4.5). Catalysed by carboxybiotin decarboxylase: Maqu_0972.
- L-Serine <=> D-Serine (R00589, EC 5.1.1.10). Catalysed by amino-acid racemase: Maqu_1062.
- L-Serine <=> 5,10-Methylenetetrahydromethanopterin. L-Serine + 5,6,7,8-Tetrahydromethanopterin <=> 5,10-Methylenetetrahydromethanopterin + Glycine + H2O (R09099, EC 2.1.2.1). Catalysed by glycine hydroxymethyltransferase: Maqu_0841.
- D-Glycerate <=> 2-Hydroxy-3-oxopropanoate. D-Glycerate + NAD+ <=> 2-Hydroxy-3-oxopropanoate + NADH + H+ (R01745, EC 1.1.1.60). Catalysed by 2-hydroxy-3-oxopropionate reductase: Maqu_3742.
- D-Glycerate <=> 2-Hydroxy-3-oxopropanoate. D-Glycerate + NADP+ <=> 2-Hydroxy-3-oxopropanoate + NADPH + H+ (R01747, EC 1.1.1.60). Catalysed by 2-hydroxy-3-oxopropionate reductase: Maqu_3742.
- N-Acetyl-D-glucosamine <=> N-Acetyl-alpha-D-glucosamine 1-phosphate. N-Acetyl-D-glucosamine + ATP <=> N-Acetyl-alpha-D-glucosamine 1-phosphate + ADP (R08968, EC 2.7.1.162, 2.7.1.-). Catalysed by N-acetylmuramate 1-kinase: Maqu_3511.
- Uroporphyrinogen I <=> Coproporphyrinogen I. Uroporphyrinogen I <=> Coproporphyrinogen I + 4 CO2 (R04972, EC 4.1.1.37). Catalysed by uroporphyrinogen decarboxylase: Maqu_0836.
- Heme <=> Heme O. Heme + H2O + trans,trans-Farnesyl diphosphate <=> Heme O + Diphosphate (R07411, EC 2.5.1.141). Catalysed by heme o synthase: Maqu_0070.
- Heme O <=> Heme A. Heme O + H2O + 2 Acceptor <=> Heme A + 2 Reduced acceptor (R07412, EC 1.17.99.9). Catalysed by heme a synthase: Maqu_0069.
- Hydroxyproline <=> L-1-Pyrroline-3-hydroxy-5-carboxylate. Hydroxyproline + NAD+ <=> L-1-Pyrroline-3-hydroxy-5-carboxylate + NADH + H+ (R03291, EC 1.5.1.2). Catalysed by pyrroline-5-carboxylate reductase: Maqu_0535.
- Hydroxyproline <=> L-1-Pyrroline-3-hydroxy-5-carboxylate. Hydroxyproline + NADP+ <=> L-1-Pyrroline-3-hydroxy-5-carboxylate + NADPH + H+ (R03293, EC 1.5.1.2). Catalysed by pyrroline-5-carboxylate reductase: Maqu_0535.
- alpha-D-Ribose 1-phosphate <=> D-Ribose 5-phosphate (R01057, EC 5.4.2.2). Catalysed by phosphomannomutase / phosphoglucomutase: Maqu_3561.
- UMP <=> UTP. UTP + H2O <=> UMP + Diphosphate (R00662, EC 3.6.1.9, 3.6.1.-). Catalysed by nucleoside triphosphate diphosphatase: Maqu_2237; nucleoside triphosphate pyrophosphatase: Maqu_2725.
- UMP <=> Uridine. UMP + H2O <=> Uridine + Orthophosphate (R00963, EC 3.1.3.5). Catalysed by 5'-nucleotidase: Maqu_1307; 5'/3'-nucleotidase: Maqu_0926; 5'-nucleotidase / UDP-sugar diphosphatase: Maqu_0357.
- UMP <=> Uracil. UMP + Diphosphate <=> Uracil + 5-Phospho-alpha-D-ribose 1-diphosphate (R00966, EC 2.4.2.9). Catalysed by uracil phosphoribosyltransferase: Maqu_1979; pyrimidine operon attenuation protein / uracil phosphoribosyltransferase: Maqu_3762.
- UMP <=> Uracil. UMP + H2O <=> Uracil + D-Ribose 5-phosphate (R12955, EC 3.2.2.10). Catalysed by pyrimidine/purine-5'-nucleotide nucleosidase: Maqu_3650.
- Thiamin diphosphate <=> Thiamin monophosphate. Thiamin diphosphate + H2O <=> Thiamin monophosphate + Orthophosphate (R00615, EC 3.6.1.-). Catalysed by ribosome biogenesis GTPase / thiamine phosphate phosphatase: Maqu_2777.
- Thiamin diphosphate <=> Thiamin triphosphate. Thiamin diphosphate + ADP <=> Thiamin triphosphate + AMP (R11319, EC 2.7.4.3). Catalysed by adenylate kinase: Maqu_2232.
- Inositol 1-phosphate <=> myo-Inositol. Inositol 1-phosphate + H2O <=> myo-Inositol + Orthophosphate (R01185, EC 3.1.3.25). Catalysed by myo-inositol-1(or 4)-monophosphatase: Maqu_1118, Maqu_3501.
- Triacylated phosphatidyl-myo-inositol dimannoside <=> Triacylated phosphatidyl-myo-inositol trimannoside. GDP-D-mannose + Triacylated phosphatidyl-myo-inositol dimannoside <=> GDP + Triacylated phosphatidyl-myo-inositol trimannoside (R11994, EC 2.4.1.-). Catalysed by alpha-1,6-mannosyltransferase: Maqu_3920.
- Menaquinone <=> Menaquinol. Menaquinone + H+ + NADH <=> Menaquinol + NAD+ (R02964, EC 1.6.5.2). Catalysed by NAD(P)H dehydrogenase (quinone): Maqu_0913, Maqu_3134.
- 2-Polyprenyl-6-methoxyphenol <=> 2-Polyprenyl-6-methoxy-1,4-benzoquinone. 2-Polyprenyl-6-methoxyphenol + Oxygen <=> 2-Polyprenyl-6-methoxy-1,4-benzoquinone + H2O (R08773, EC 1.14.13.-). Catalysed by 2-octaprenyl-6-methoxyphenol hydroxylase: Maqu_3426.
- 2-Polyprenyl-6-methoxy-1,4-benzoquinone <=> 2-Polyprenyl-3-methyl-6-methoxy-1,4-benzoquinone. 2-Polyprenyl-6-methoxy-1,4-benzoquinone + S-Adenosyl-L-methionine <=> 2-Polyprenyl-3-methyl-6-methoxy-1,4-benzoquinone + S-Adenosyl-L-homocysteine (R08774). Catalysed by demethylmenaquinone methyltransferase / 2-methoxy-6-polyprenyl-1,4-benzoquinol methylase: Maqu_3415.
- 2-Polyprenyl-3-methyl-6-methoxy-1,4-benzoquinone <=> 2-Polyprenyl-3-methyl-5-hydroxy-6-methoxy-1,4-benzoquinone. 2-Polyprenyl-3-methyl-6-methoxy-1,4-benzoquinone + Reduced acceptor + Oxygen <=> 2-Polyprenyl-3-methyl-5-hydroxy-6-methoxy-1,4-benzoquinone + Acceptor + H2O (R08775, EC 1.14.13.-). Catalysed by 3-demethoxyubiquinol 3-hydroxylase: Maqu_3622.
- Links Ubiquinol and Ubiquinone. 2 Ubiquinol + Oxygen + 4 H+ <=> 2 Ubiquinone + 2 H2O + 4 H+ (R11325, EC 7.1.1.7). Catalysed by cytochrome bd ubiquinol oxidase subunit I: Maqu_1463; cytochrome bd ubiquinol oxidase subunit II: Maqu_1464.
- meso-2,6-Diaminoheptanedioate <=> UDP-N-acetylmuramoyl-L-alanyl-gamma-D-glutamyl-meso-2,6-diaminopimelate. ATP + UDP-N-acetylmuramoyl-L-alanyl-D-glutamate + meso-2,6-Diaminoheptanedioate <=> ADP + Orthophosphate + UDP-N-acetylmuramoyl-L-alanyl-gamma-D-glutamyl-meso-2,6-diaminopimelate (R02788, EC 6.3.2.13). Catalysed by UDP-N-acetylmuramoyl-L-alanyl-D-glutamate--2,6-diaminopimelate ligase: Maqu_2457.
- UDP-N-acetylmuramoyl-L-alanyl-gamma-D-glutamyl-meso-2,6-diaminopimelate <=> UDP-N-acetylmuramoyl-L-alanyl-D-glutamyl-6-carboxy-L-lysyl-D-alanyl-D-alanine. ATP + UDP-N-acetylmuramoyl-L-alanyl-gamma-D-glutamyl-meso-2,6-diaminopimelate + D-Alanyl-D-alanine <=> ADP + Orthophosphate + UDP-N-acetylmuramoyl-L-alanyl-D-glutamyl-6-carboxy-L-lysyl-D-alanyl-D-alanine (R04617, EC 6.3.2.10). Catalysed by UDP-N-acetylmuramoyl-tripeptide--D-alanyl-D-alanine ligase: Maqu_2456.
- UDP-N-acetylmuramoyl-L-alanyl-D-glutamyl-6-carboxy-L-lysyl-D-alanyl-D-alanine <=> Undecaprenyl-diphospho-N-acetylmuramoyl-L-alanyl-D-glutamyl-meso-2,6-diaminopimeloyl-D-alanyl-D-alanine. UDP-N-acetylmuramoyl-L-alanyl-D-glutamyl-6-carboxy-L-lysyl-D-alanyl-D-alanine + di-trans,poly-cis-Undecaprenyl phosphate <=> UMP + Undecaprenyl-diphospho-N-acetylmuramoyl-L-alanyl-D-glutamyl-meso-2,6-diaminopimeloyl-D-alanyl-D-alanine (R05630, EC 2.7.8.13). Catalysed by phospho-N-acetylmuramoyl-pentapeptide-transferase: Maqu_2455.
- Undecaprenyl-diphospho-N-acetylmuramoyl-L-alanyl-D-glutamyl-meso-2,6-diaminopimeloyl-D-alanyl-D-alanine <=> Undecaprenyl-diphospho-N-acetylmuramoyl-(N-acetylglucosamine)-L-alanyl-D-glutamyl-meso-2,6-diaminopimeloyl-D-alanyl-D-alanine. Undecaprenyl-diphospho-N-acetylmuramoyl-L-alanyl-D-glutamyl-meso-2,6-diaminopimeloyl-D-alanyl-D-alanine + UDP-N-acetyl-alpha-D-glucosamine <=> Undecaprenyl-diphospho-N-acetylmuramoyl-(N-acetylglucosamine)-L-alanyl-D-glutamyl-meso-2,6-diaminopimeloyl-D-alanyl-D-alanine + UDP (R05032, EC 2.4.1.227). Catalysed by UDP-N-acetylglucosamine--N-acetylmuramyl-(pentapeptide) pyrophosphoryl-undecaprenol N-acetylglucosamine transferase: Maqu_2452.
- UDP-glucose <=> D-Glucose 1-phosphate. UDP-glucose + H2O <=> UMP + D-Glucose 1-phosphate (R00287, EC 3.6.1.9). Catalysed by nucleoside triphosphate diphosphatase: Maqu_2237.
- Sucrose <=> D-Glucose 1-phosphate. Sucrose + Orthophosphate <=> D-Fructose + D-Glucose 1-phosphate (R00803, EC 2.4.1.7). Catalysed by sucrose phosphorylase: Maqu_2566, Maqu_2573, Maqu_2580.
- D-Glucuronolactone <=> D-Glucarate. D-Glucuronolactone + NAD+ + 2 H2O <=> D-Glucarate + NADH + H+ (R02957, EC 1.2.1.3). Catalysed by aldehyde dehydrogenase (NAD+): Maqu_0438, Maqu_0607.
- O-Succinyl-L-homoserine <=> L-Homocysteine. O-Succinyl-L-homoserine + Hydrogen sulfide <=> L-Homocysteine + Succinate (R01288, EC 2.5.1.-). Catalysed by O-succinylhomoserine sulfhydrylase: Maqu_1551.
- Indole-3-acetaldehyde <=> Indole-3-acetate. Indole-3-acetaldehyde + NAD+ + H2O <=> Indole-3-acetate + NADH + H+ (R02678, EC 1.2.1.3). Catalysed by aldehyde dehydrogenase (NAD+): Maqu_0438, Maqu_0607.
- (Indol-3-yl)acetamide <=> Indole-3-acetate. (Indol-3-yl)acetamide + H2O <=> Indole-3-acetate + Ammonia (R03096, EC 3.5.1.4). Catalysed by amidase: Maqu_0245, Maqu_2108, Maqu_3862.
- 4-Hydroxybenzoyl-CoA <=> 4-Hydroxybenzoate. 4-Hydroxybenzoyl-CoA + H2O <=> 4-Hydroxybenzoate + CoA (R01301, EC 3.1.2.23). Catalysed by 4-hydroxybenzoyl-CoA thioesterase: Maqu_1703.
- 3-Hydroxyanthranilate <=> Cinnavalininate. 2 3-Hydroxyanthranilate + 4 Oxygen <=> Cinnavalininate + 2 Superoxide + 2 Hydrogen peroxide + 2 H+ (R02670, EC 1.11.1.21). Catalysed by catalase-peroxidase: Maqu_1056.
- Nicotinate D-ribonucleotide <=> Deamino-NAD+. Deamino-NAD+ + H2O <=> AMP + Nicotinate D-ribonucleotide (R03004, EC 3.6.1.22, 3.6.1.9). Catalysed by NAD+ diphosphatase: Maqu_2227; nucleoside triphosphate diphosphatase: Maqu_2237.
- Nicotinate D-ribonucleotide <=> Nicotinate D-ribonucleoside. Nicotinate D-ribonucleotide + H2O <=> Nicotinate D-ribonucleoside + Orthophosphate (R03346, EC 3.1.3.5). Catalysed by 5'-nucleotidase: Maqu_1307; 5'/3'-nucleotidase: Maqu_0926; 5'-nucleotidase / UDP-sugar diphosphatase: Maqu_0357.
- NAD+ <=> NADP+. ATP + NAD+ <=> ADP + NADP+ (R00104, EC 2.7.1.23). Catalysed by NAD+ kinase: Maqu_2072.
- NAD+ <=> NADP+. NADPH + NAD+ <=> NADP+ + NADH (R00112, EC 1.6.1.1). Catalysed by NAD(P) transhydrogenase: Maqu_1923.
- NAD+ <=> Nicotinamide. NAD+ + Histone N6-acetyl-L-lysine + H2O <=> Nicotinamide + Histone-L-lysine + O-Acetyl-ADP-ribose + H+ (R10633, EC 2.3.1.286). Catalysed by NAD-dependent protein deacetylase/lipoamidase: Maqu_2817.
- NAD+ <=> Nicotinamide. NAD+ + Protein N6-acetyl-L-lysine + H2O <=> Nicotinamide + Protein lysine + O-Acetyl-ADP-ribose + H+ (R10634, EC 2.3.1.286). Catalysed by NAD-dependent protein deacetylase/lipoamidase: Maqu_2817.
- NAD+ <=> NADP+. NADPH + NAD+ + H+ <=> NADP+ + NADH + H+ (R13176, EC 7.1.1.1). Catalysed by proton-translocating NAD(P)+ transhydrogenase subunit alpha: Maqu_0368, Maqu_0369; proton-translocating NAD(P)+ transhydrogenase subunit beta: Maqu_0367.
- dGDP <=> dGTP. dGTP + Pyruvate <=> dGDP + Phosphoenolpyruvate (R01858, EC 2.7.1.40). Catalysed by pyruvate kinase: Maqu_1831, Maqu_3252, Maqu_3917.
- dGDP <=> dGMP. ATP + dGMP <=> ADP + dGDP (R02090, EC 2.7.4.8). Catalysed by guanylate kinase: Maqu_0634.
- dCDP <=> dCMP. ATP + dCMP <=> ADP + dCDP (R01665, EC 2.7.4.25). Catalysed by CMP/dCMP kinase: Maqu_1026.
- 4-Methyl-2-oxopentanoate <=> L-Leucine. L-Leucine + H2O + NAD+ <=> 4-Methyl-2-oxopentanoate + Ammonia + NADH + H+ (R01088, EC 1.4.1.9). Catalysed by leucine dehydrogenase: Maqu_2878.
- Links Enzyme N6-(lipoyl)lysine + 4-Methyl-2-oxopentanoate and [Dihydrolipoyllysine-residue (2-methylpropanoyl)transferase] S-(3-methylbutanoyl)dihydrolipoyllysine. 4-Methyl-2-oxopentanoate + Enzyme N6-(lipoyl)lysine <=> [Dihydrolipoyllysine-residue (2-methylpropanoyl)transferase] S-(3-methylbutanoyl)dihydrolipoyllysine + CO2 (R01702, EC 1.2.4.4). Catalysed by 2-oxoisovalerate dehydrogenase E1 component subunit alpha: Maqu_1382; 2-oxoisovalerate dehydrogenase E1 component subunit beta: Maqu_1381.
- 2-(alpha-D-Mannosyl)-3-phosphoglycerate <=> 2-O-(alpha-D-Mannosyl)-D-glycerate. 2-(alpha-D-Mannosyl)-3-phosphoglycerate + H2O <=> 2-O-(alpha-D-Mannosyl)-D-glycerate + Orthophosphate (R05790, EC 3.1.3.70). Catalysed by mannosyl-3-phosphoglycerate phosphatase: Maqu_2568, Maqu_2575, Maqu_2582.
- L-Alanine <=> D-Alanine (R00401, EC 5.1.1.1). Catalysed by alanine racemase: Maqu_2381.
- 4-Guanidinobutanamide <=> 4-Guanidinobutanoate. 4-Guanidinobutanamide + H2O <=> 4-Guanidinobutanoate + Ammonia (R03180, EC 3.5.1.4). Catalysed by amidase: Maqu_0245, Maqu_2108, Maqu_3862.
- L-Arginine <=> D-Arginine (R00567, EC 5.1.1.10). Catalysed by amino-acid racemase: Maqu_1062.
- Indole <=> L-Tryptophan. L-Serine + Indole <=> L-Tryptophan + H2O (R00674, EC 4.2.1.20). Catalysed by tryptophan synthase alpha chain: Maqu_1557; tryptophan synthase beta chain: Maqu_1558; tryptophan synthase beta chain: Maqu_3063.
- Pyridoxal phosphate <=> Pyridoxamine phosphate. Pyridoxamine phosphate + H2O + Oxygen <=> Pyridoxal phosphate + Ammonia + Hydrogen peroxide (R00277, EC 1.4.3.5). Catalysed by pyridoxamine 5'-phosphate oxidase: Maqu_0155.
- O-Phospho-L-serine <=> L-Cysteine. O-Phospho-L-serine + Hydrogen sulfide <=> L-Cysteine + Orthophosphate (R07274, EC 2.5.1.47). Catalysed by cysteine synthase: Maqu_3690.
- Thymine <=> Thymidine. Thymidine + Orthophosphate <=> Thymine + 2-Deoxy-D-ribose 1-phosphate (R01570, EC 2.4.2.2). Catalysed by purine/pyrimidine-nucleoside phosphorylase: Maqu_2862.
- dTTP <=> dTMP. dTTP + H2O <=> dTMP + Diphosphate (R11323, EC 3.6.1.9, 3.6.1.-). Catalysed by nucleoside triphosphate diphosphatase: Maqu_2237; nucleoside triphosphate pyrophosphatase: Maqu_2725.
- dTMP <=> Thymine. dTMP + H2O <=> Thymine + 2-Deoxy-D-ribose 1-phosphate (R12956, EC 3.2.2.10). Catalysed by pyrimidine/purine-5'-nucleotide nucleosidase: Maqu_3650.
- Thymidine <=> dTMP. dTMP + H2O <=> Thymidine + Orthophosphate (R01569, EC 3.1.3.5, 3.1.3.89). Catalysed by 5'-nucleotidase: Maqu_1307; 5'/3'-nucleotidase: Maqu_0926; 5'-deoxynucleotidase: Maqu_0157; 5'-nucleotidase / UDP-sugar diphosphatase: Maqu_0357.
- 7,8-Diaminononanoate <=> 8-Amino-7-(carboxyamino)nonanoate. 7,8-Diaminononanoate + CO2 <=> 8-Amino-7-(carboxyamino)nonanoate (R12933, EC 6.3.3.3). Catalysed by dethiobiotin synthetase: Maqu_2753.
- 3-Hydroxypimeloyl-CoA <=> 3-Oxopimeloyl-CoA. 3-Hydroxypimeloyl-CoA + NAD+ <=> 3-Oxopimeloyl-CoA + NADH + H+ (R05305, EC 1.1.1.35). Catalysed by 3-hydroxyacyl-CoA dehydrogenase / enoyl-CoA hydratase / 3-hydroxybutyryl-CoA epimerase: Maqu_2490; 3-hydroxyacyl-CoA dehydrogenase / enoyl-CoA hydratase / 3-hydroxybutyryl-CoA epimerase / enoyl-CoA isomerase: Maqu_1144.
- 3-Oxopimeloyl-CoA <=> Glutaryl-CoA. 3-Oxopimeloyl-CoA + CoA <=> Glutaryl-CoA + Acetyl-CoA (R05586, EC 2.3.1.16). Catalysed by acetyl-CoA acyltransferase: Maqu_1145.
- Biotin <=> Biotinyl-5'-AMP. ATP + Biotin <=> Diphosphate + Biotinyl-5'-AMP (R01074, EC 6.3.4.15). Catalysed by BirA family transcriptional regulator, biotin operon repressor / biotin---[acetyl-CoA-carboxylase] ligase: Maqu_0702.
- Biotinyl-5'-AMP <=> Holo-[carboxylase]. Biotinyl-5'-AMP + Apo-[carboxylase] <=> AMP + Holo-[carboxylase] (R05145, EC 6.3.4.15). Catalysed by BirA family transcriptional regulator, biotin operon repressor / biotin---[acetyl-CoA-carboxylase] ligase: Maqu_0702.
- Urea <=> HCO3-. Urea + 2 H2O <=> HCO3- + 2 Ammonia (R13420, EC 3.5.1.5). Catalysed by urease subunit alpha: Maqu_2993; urease subunit beta: Maqu_2994; urease subunit gamma: Maqu_2995.
- HCO3- <=> CO2. HCO3- + H+ <=> CO2 + H2O (R10092, EC 4.2.1.1). Catalysed by carbonic anhydrase: Maqu_1943.
- Maltose <=> D-Glucose. Amylose + n D-Glucose <=> n Maltose (R05196, EC 2.4.1.25). Catalysed by 4-alpha-glucanotransferase: Maqu_1431.
- S-Adenosyl-L-homocysteine <=> S-Inosyl-L-homocysteine. S-Adenosyl-L-homocysteine + H2O <=> S-Inosyl-L-homocysteine + Ammonia (R00193, EC 3.5.4.28). Catalysed by 5-methylthioadenosine/S-adenosylhomocysteine deaminase: Maqu_2494.
- 7,8-Dihydrobiopterin <=> Biopterin. 7,8-Dihydrobiopterin + NADP+ <=> Biopterin + NADPH + H+ (R12644, EC 1.5.1.33). Catalysed by pteridine reductase: Maqu_3161.
- Tetrahydrobiopterin <=> Biopterin. Tetrahydrobiopterin + 2 NADP+ <=> Biopterin + 2 NADPH + 2 H+ (R01812, EC 1.5.1.33). Catalysed by pteridine reductase: Maqu_3161.
- 4a-Hydroxytetrahydrobiopterin <=> Dihydrobiopterin. 4a-Hydroxytetrahydrobiopterin <=> Dihydrobiopterin + H2O (R04734, EC 4.2.1.96). Catalysed by 4a-hydroxytetrahydrobiopterin dehydratase: Maqu_0976.
- Tetrahydrobiopterin <=> 7,8-Dihydrobiopterin. Tetrahydrobiopterin + NADP+ <=> 7,8-Dihydrobiopterin + NADPH + H+ (R11765, EC 1.5.1.3, 1.5.1.33). Catalysed by dihydrofolate reductase: Maqu_2431; pteridine reductase: Maqu_3161.
- O-Acetyl-L-serine <=> S-Sulfo-L-cysteine. O-Acetyl-L-serine + Thiosulfate <=> S-Sulfo-L-cysteine + Acetate (R03132, EC 2.5.1.144). Catalysed by S-sulfo-L-cysteine synthase (O-acetyl-L-serine-dependent): Maqu_2240.
- Ectoine <=> 5-Hydroxyectoine. Ectoine + 2-Oxoglutarate + Oxygen <=> 5-Hydroxyectoine + Succinate + CO2 (R08050, EC 1.14.11.55). Catalysed by ectoine hydroxylase: Maqu_1849, Maqu_3892.
- Reduced FMN <=> Prenylated FMNH2. Dimethylallyl phosphate + Reduced FMN <=> Prenylated FMNH2 + Orthophosphate (R11225, EC 2.5.1.129). Catalysed by flavin prenyltransferase: Maqu_2400.
- S-(Hydroxymethyl)glutathione <=> S-Formylglutathione. S-(Hydroxymethyl)glutathione + NAD+ <=> S-Formylglutathione + NADH + H+ (R06983, EC 1.1.1.284). Catalysed by S-(hydroxymethyl)glutathione dehydrogenase / alcohol dehydrogenase: Maqu_0321, Maqu_2251.
- S-Formylglutathione <=> Formate. S-Formylglutathione + H2O <=> Formate + Glutathione (R00527, EC 3.1.2.12). Catalysed by S-formylglutathione hydrolase: Maqu_0257, Maqu_2252.
- (GalNAc)2 (GlcA)1 (S)2 <=> DWA-2. G12336 + H2O <=> DWA-2 + N-Acetylgalactosamine 4-sulfate (R07825, EC 3.2.1.35). Catalysed by hyaluronoglucosaminidase: Maqu_3474.
- Molybdoenzyme molybdenum cofactor <=> Guanylyl molybdenum cofactor. Molybdoenzyme molybdenum cofactor + GTP <=> Guanylyl molybdenum cofactor + Diphosphate (R11581, EC 2.7.7.77). Catalysed by molybdenum cofactor guanylyltransferase: Maqu_0476.
- 5-Oxoproline <=> L-Glutamate. ATP + 5-Oxoproline + 2 H2O <=> ADP + Orthophosphate + L-Glutamate (R00251, EC 3.5.2.9). Catalysed by 5-oxoprolinase (ATP-hydrolysing) subunit A: Maqu_1497.
- Propanoate <=> Propanoyl-CoA. ATP + Propanoate + CoA <=> AMP + Diphosphate + Propanoyl-CoA (R00925, EC 6.2.1.1, 6.2.1.17). Catalysed by acetyl-CoA synthetase: Maqu_2219; propionyl-CoA synthetase: Maqu_1730.
- Propanoate <=> Propanoyl phosphate. ATP + Propanoate <=> ADP + Propanoyl phosphate (R01353, EC 2.7.2.1). Catalysed by acetate kinase: Maqu_1133.
- D-Tagatose 6-phosphate <=> D-Tagatose 1,6-bisphosphate. D-Tagatose 6-phosphate + ATP <=> D-Tagatose 1,6-bisphosphate + ADP (R03236, EC 2.7.1.11). Catalysed by ATP-dependent phosphofructokinase / diphosphate-dependent phosphofructokinase: Maqu_2402.
- myo-Inositol 4-phosphate <=> myo-Inositol. myo-Inositol 4-phosphate + H2O <=> myo-Inositol + Orthophosphate (R01186, EC 3.1.3.25). Catalysed by myo-inositol-1(or 4)-monophosphatase: Maqu_1118, Maqu_3501.
- N-Carbamoylputrescine <=> Putrescine. N-Carbamoylputrescine + H2O <=> Putrescine + CO2 + Ammonia (R01152, EC 3.5.1.53). Catalysed by N-carbamoylputrescine amidase: Maqu_1751.
- 4-Aminobutyraldehyde <=> 4-Aminobutanoate. 4-Aminobutyraldehyde + NADP+ + H2O <=> 4-Aminobutanoate + NADPH + H+ (R01986, EC 1.2.1.3). Catalysed by aldehyde dehydrogenase (NAD+): Maqu_0438, Maqu_0607.
- 4-Aminobutyraldehyde <=> 4-Aminobutanoate. 4-Aminobutyraldehyde + NAD+ + H2O <=> 4-Aminobutanoate + NADH + H+ (R02549, EC 1.2.1.3). Catalysed by aldehyde dehydrogenase (NAD+): Maqu_0438, Maqu_0607.
- 3,4-Dihydroxymandelaldehyde <=> 3,4-Dihydroxyphenylethyleneglycol. 3,4-Dihydroxyphenylethyleneglycol + NAD+ <=> 3,4-Dihydroxymandelaldehyde + NADH + H+ (R04880, EC 1.1.1.1). Catalysed by alcohol dehydrogenase: Maqu_1048; S-(hydroxymethyl)glutathione dehydrogenase / alcohol dehydrogenase: Maqu_0321, Maqu_2251.
- L-Glutamate 5-semialdehyde <=> L-Glutamate. L-Glutamate 5-semialdehyde + NAD+ + H2O <=> L-Glutamate + NADH + H+ (R00245, EC 1.2.1.88). Catalysed by RHH-type transcriptional regulator, proline utilization regulon repressor / proline dehydrogenase / delta 1-pyrroline-5-carboxylate dehydrogenase: Maqu_2049.
- 3'-Phosphoadenylyl sulfate <=> Adenylyl sulfate. 3'-Phosphoadenylyl sulfate + H2O <=> Adenylyl sulfate + Orthophosphate (R00508, EC 3.1.3.7). Catalysed by 3'(2'), 5'-bisphosphate nucleotidase: Maqu_2651.
- sn-Glycerol 3-phosphate <=> Glycerone phosphate. sn-Glycerol 3-phosphate + NAD+ <=> Glycerone phosphate + NADH + H+ (R00842, EC 1.1.1.94). Catalysed by glycerol-3-phosphate dehydrogenase (NAD(P)+): Maqu_1477.
- sn-Glycerol 3-phosphate <=> Glycerone phosphate. sn-Glycerol 3-phosphate + NADP+ <=> Glycerone phosphate + NADPH + H+ (R00844, EC 1.1.1.94). Catalysed by glycerol-3-phosphate dehydrogenase (NAD(P)+): Maqu_1477.
- sn-Glycerol 3-phosphate <=> Glycerol. ATP + Glycerol <=> ADP + sn-Glycerol 3-phosphate (R00847, EC 2.7.1.30). Catalysed by glycerol kinase: Maqu_2319.
- sn-Glycerol 3-phosphate <=> Glycerone phosphate. sn-Glycerol 3-phosphate + FAD <=> Glycerone phosphate + FADH2 (R00848, EC 1.1.5.3). Catalysed by glycerol-3-phosphate dehydrogenase: Maqu_1345, Maqu_1827.
- sn-Glycerol 3-phosphate <=> 1-Acyl-sn-glycerol 3-phosphate. Acyl phosphate + sn-Glycerol 3-phosphate <=> 1-Acyl-sn-glycerol 3-phosphate + Orthophosphate (R12241, EC 2.3.1.275). Catalysed by acyl phosphate:glycerol-3-phosphate acyltransferase: Maqu_0662.
- Acylglycerone phosphate <=> O-Alkylglycerone phosphate. Acylglycerone phosphate + Long-chain alcohol <=> O-Alkylglycerone phosphate + Long-chain acid anion (R04311, EC 2.5.1.26). Catalysed by alkyldihydroxyacetonephosphate synthase: Maqu_1346.
- 1-Organyl-2-lyso-sn-glycero-3-phosphocholine <=> 1-Radyl-2-acyl-sn-glycero-3-phosphocholine. 1-Radyl-2-acyl-sn-glycero-3-phosphocholine + H2O <=> 1-Organyl-2-lyso-sn-glycero-3-phosphocholine + Carboxylate (R07387, EC 3.1.1.4). Catalysed by phospholipase A1/A2: Maqu_0459, Maqu_0625; TAG lipase / steryl ester hydrolase / phospholipase A2 / LPA acyltransferase: Maqu_1588.

This pathway is Metabolic pathways - Marinobacter nauticus VT8.
KEGG pathway maq01100
